One subsystem of Skeletal Muscle ['T1(81405)'] (ACabbia/tissueModels-distance), a genome-scale metabolic model of an organism or community that the file does not name: 27 reactions and 23 genes (part 1 of 2).
The model file names no subsystems; reactions are grouped by the subsystem or pathway that their identifiers have in BiGG, VMH, KEGG or MetaCyc, so a group may be only a fragment of its pathway.

1. N-acetyl-glucosamine lysosomal efflux
   aldehydo-N-acetyl-D-glucosamine [lysosome] => aldehydo-N-acetyl-D-glucosamine [cytoplasm]

2. N-acetylneuraminate transport into lysososme
   N-acetylneuraminate [cytoplasm] + H+ [cytoplasm] <=> N-acetylneuraminate [lysosome] + H+ [lysosome]
   Genes: HGNC:10933

3. V-type ATPase, H+ transporting, lysosomal, EC 3.6.3.14
   ATP(4-) [cytoplasm] + H2O [cytoplasm] => ADP(3-) [cytoplasm] + H+ [lysosome] + phosphate [cytoplasm]
   Genes: (HGNC:11647 and HGNC:13527 and HGNC:13724 and HGNC:16832 and HGNC:18125 and HGNC:18264 and HGNC:18265 and HGNC:18303 and HGNC:851 and HGNC:853 and HGNC:855 and HGNC:861 and HGNC:863) or (HGNC:11647 and HGNC:13527 and HGNC:13724 and HGNC:16832 and HGNC:18125 and HGNC:18264 and HGNC:18265 and HGNC:18303 and HGNC:851 and HGNC:854 and HGNC:855 and HGNC:861 and HGNC:863) or (HGNC:11647 and HGNC:13527 and HGNC:13724 and HGNC:16832 and HGNC:18125 and HGNC:18264 and HGNC:18303 and HGNC:851 and HGNC:853 and HGNC:855 and HGNC:861 and HGNC:862 and HGNC:863) or (HGNC:11647 and HGNC:13527 and HGNC:13724 and HGNC:16832 and HGNC:18125 and HGNC:18264 and HGNC:18303 and HGNC:851 and HGNC:853 and HGNC:855 and HGNC:861 and HGNC:863 and HGNC:864) or (HGNC:11647 and HGNC:13527 and HGNC:13724 and HGNC:16832 and HGNC:18125 and HGNC:18264 and HGNC:18303 and HGNC:851 and HGNC:854 and HGNC:855 and HGNC:861 and HGNC:862 and HGNC:863) or (HGNC:11647 and HGNC:13527 and HGNC:13724 and HGNC:16832 and HGNC:18125 and HGNC:18264 and HGNC:18303 and HGNC:851 and HGNC:854 and HGNC:855 and HGNC:861 and HGNC:863 and HGNC:864) or (HGNC:11647 and HGNC:13527 and HGNC:13724 and HGNC:16832 and HGNC:18125 and HGNC:18265 and HGNC:18303 and HGNC:851 and HGNC:853 and HGNC:855 and HGNC:856 and HGNC:861 and HGNC:863) or (HGNC:11647 and HGNC:13527 and HGNC:13724 and HGNC:16832 and HGNC:18125 and HGNC:18265 and HGNC:18303 and HGNC:851 and HGNC:854 and HGNC:855 and HGNC:856 and HGNC:861 and HGNC:863) or (HGNC:11647 and HGNC:13527 and HGNC:13724 and HGNC:16832 and HGNC:18125 and HGNC:18303 and HGNC:851 and HGNC:853 and HGNC:855 and HGNC:856 and HGNC:861 and HGNC:862 and HGNC:863) or (HGNC:11647 and HGNC:13527 and HGNC:13724 and HGNC:16832 and HGNC:18125 and HGNC:18303 and HGNC:851 and HGNC:853 and HGNC:855 and HGNC:856 and HGNC:861 and HGNC:863 and HGNC:864) or (HGNC:11647 and HGNC:13527 and HGNC:13724 and HGNC:16832 and HGNC:18125 and HGNC:18303 and HGNC:851 and HGNC:854 and HGNC:855 and HGNC:856 and HGNC:861 and HGNC:862 and HGNC:863) or (HGNC:11647 and HGNC:13527 and HGNC:13724 and HGNC:16832 and HGNC:18125 and HGNC:18303 and HGNC:851 and HGNC:854 and HGNC:855 and HGNC:856 and HGNC:861 and HGNC:863 and HGNC:864) or (HGNC:11647 and HGNC:13527 and HGNC:13724 and HGNC:16832 and HGNC:18264 and HGNC:18265 and HGNC:18303 and HGNC:851 and HGNC:853 and HGNC:855 and HGNC:857 and HGNC:861 and HGNC:863) or (HGNC:11647 and HGNC:13527 and HGNC:13724 and HGNC:16832 and HGNC:18264 and HGNC:18265 and HGNC:18303 and HGNC:851 and HGNC:854 and HGNC:855 and HGNC:857 and HGNC:861 and HGNC:863) or (HGNC:11647 and HGNC:13527 and HGNC:13724 and HGNC:16832 and HGNC:18264 and HGNC:18303 and HGNC:851 and HGNC:853 and HGNC:855 and HGNC:857 and HGNC:861 and HGNC:862 and HGNC:863) or (HGNC:11647 and HGNC:13527 and HGNC:13724 and HGNC:16832 and HGNC:18264 and HGNC:18303 and HGNC:851 and HGNC:853 and HGNC:855 and HGNC:857 and HGNC:861 and HGNC:863 and HGNC:864) or (HGNC:11647 and HGNC:13527 and HGNC:13724 and HGNC:16832 and HGNC:18264 and HGNC:18303 and HGNC:851 and HGNC:854 and HGNC:855 and HGNC:857 and HGNC:861 and HGNC:862 and HGNC:863) or (HGNC:11647 and HGNC:13527 and HGNC:13724 and HGNC:16832 and HGNC:18264 and HGNC:18303 and HGNC:851 and HGNC:854 and HGNC:855 and HGNC:857 and HGNC:861 and HGNC:863 and HGNC:864) or (HGNC:11647 and HGNC:13527 and HGNC:13724 and HGNC:16832 and HGNC:18265 and HGNC:18303 and HGNC:851 and HGNC:853 and HGNC:855 and HGNC:856 and HGNC:857 and HGNC:861 and HGNC:863) or (HGNC:11647 and HGNC:13527 and HGNC:13724 and HGNC:16832 and HGNC:18265 and HGNC:18303 and HGNC:851 and HGNC:854 and HGNC:855 and HGNC:856 and HGNC:857 and HGNC:861 and HGNC:863) or (HGNC:11647 and HGNC:13527 and HGNC:13724 and HGNC:16832 and HGNC:18303 and HGNC:851 and HGNC:853 and HGNC:855 and HGNC:856 and HGNC:857 and HGNC:861 and HGNC:862 and HGNC:863) or (HGNC:11647 and HGNC:13527 and HGNC:13724 and HGNC:16832 and HGNC:18303 and HGNC:851 and HGNC:853 and HGNC:855 and HGNC:856 and HGNC:857 and HGNC:861 and HGNC:863 and HGNC:864) or (HGNC:11647 and HGNC:13527 and HGNC:13724 and HGNC:16832 and HGNC:18303 and HGNC:851 and HGNC:854 and HGNC:855 and HGNC:856 and HGNC:857 and HGNC:861 and HGNC:862 and HGNC:863) or (HGNC:11647 and HGNC:13527 and HGNC:13724 and HGNC:16832 and HGNC:18303 and HGNC:851 and HGNC:854 and HGNC:855 and HGNC:856 and HGNC:857 and HGNC:861 and HGNC:863 and HGNC:864) or (HGNC:11647 and HGNC:13527 and HGNC:16832 and HGNC:18125 and HGNC:18264 and HGNC:18265 and HGNC:18266 and HGNC:18303 and HGNC:851 and HGNC:853 and HGNC:855 and HGNC:861 and HGNC:863) or (HGNC:11647 and HGNC:13527 and HGNC:16832 and HGNC:18125 and HGNC:18264 and HGNC:18265 and HGNC:18266 and HGNC:18303 and HGNC:851 and HGNC:854 and HGNC:855 and HGNC:861 and HGNC:863) or (HGNC:11647 and HGNC:13527 and HGNC:16832 and HGNC:18125 and HGNC:18264 and HGNC:18266 and HGNC:18303 and HGNC:851 and HGNC:853 and HGNC:855 and HGNC:861 and HGNC:862 and HGNC:863) or (HGNC:11647 and HGNC:13527 and HGNC:16832 and HGNC:18125 and HGNC:18264 and HGNC:18266 and HGNC:18303 and HGNC:851 and HGNC:853 and HGNC:855 and HGNC:861 and HGNC:863 and HGNC:864) or (HGNC:11647 and HGNC:13527 and HGNC:16832 and HGNC:18125 and HGNC:18264 and HGNC:18266 and HGNC:18303 and HGNC:851 and HGNC:854 and HGNC:855 and HGNC:861 and HGNC:862 and HGNC:863) or (HGNC:11647 and HGNC:13527 and HGNC:16832 and HGNC:18125 and HGNC:18264 and HGNC:18266 and HGNC:18303 and HGNC:851 and HGNC:854 and HGNC:855 and HGNC:861 and HGNC:863 and HGNC:864) or (HGNC:11647 and HGNC:13527 and HGNC:16832 and HGNC:18125 and HGNC:18265 and HGNC:18266 and HGNC:18303 and HGNC:851 and HGNC:853 and HGNC:855 and HGNC:856 and HGNC:861 and HGNC:863) or (HGNC:11647 and HGNC:13527 and HGNC:16832 and HGNC:18125 and HGNC:18265 and HGNC:18266 and HGNC:18303 and HGNC:851 and HGNC:854 and HGNC:855 and HGNC:856 and HGNC:861 and HGNC:863) or (HGNC:11647 and HGNC:13527 and HGNC:16832 and HGNC:18125 and HGNC:18266 and HGNC:18303 and HGNC:851 and HGNC:853 and HGNC:855 and HGNC:856 and HGNC:861 and HGNC:862 and HGNC:863) or (HGNC:11647 and HGNC:13527 and HGNC:16832 and HGNC:18125 and HGNC:18266 and HGNC:18303 and HGNC:851 and HGNC:853 and HGNC:855 and HGNC:856 and HGNC:861 and HGNC:863 and HGNC:864) or (HGNC:11647 and HGNC:13527 and HGNC:16832 and HGNC:18125 and HGNC:18266 and HGNC:18303 and HGNC:851 and HGNC:854 and HGNC:855 and HGNC:856 and HGNC:861 and HGNC:862 and HGNC:863) or (HGNC:11647 and HGNC:13527 and HGNC:16832 and HGNC:18125 and HGNC:18266 and HGNC:18303 and HGNC:851 and HGNC:854 and HGNC:855 and HGNC:856 and HGNC:861 and HGNC:863 and HGNC:864) or (HGNC:11647 and HGNC:13527 and HGNC:16832 and HGNC:18264 and HGNC:18265 and HGNC:18266 and HGNC:18303 and HGNC:851 and HGNC:853 and HGNC:855 and HGNC:857 and HGNC:861 and HGNC:863) or (HGNC:11647 and HGNC:13527 and HGNC:16832 and HGNC:18264 and HGNC:18265 and HGNC:18266 and HGNC:18303 and HGNC:851 and HGNC:854 and HGNC:855 and HGNC:857 and HGNC:861 and HGNC:863) or (HGNC:11647 and HGNC:13527 and HGNC:16832 and HGNC:18264 and HGNC:18266 and HGNC:18303 and HGNC:851 and HGNC:853 and HGNC:855 and HGNC:857 and HGNC:861 and HGNC:862 and HGNC:863) or (HGNC:11647 and HGNC:13527 and HGNC:16832 and HGNC:18264 and HGNC:18266 and HGNC:18303 and HGNC:851 and HGNC:853 and HGNC:855 and HGNC:857 and HGNC:861 and HGNC:863 and HGNC:864) or (HGNC:11647 and HGNC:13527 and HGNC:16832 and HGNC:18264 and HGNC:18266 and HGNC:18303 and HGNC:851 and HGNC:854 and HGNC:855 and HGNC:857 and HGNC:861 and HGNC:862 and HGNC:863) or (HGNC:11647 and HGNC:13527 and HGNC:16832 and HGNC:18264 and HGNC:18266 and HGNC:18303 and HGNC:851 and HGNC:854 and HGNC:855 and HGNC:857 and HGNC:861 and HGNC:863 and HGNC:864) or (HGNC:11647 and HGNC:13527 and HGNC:16832 and HGNC:18265 and HGNC:18266 and HGNC:18303 and HGNC:851 and HGNC:853 and HGNC:855 and HGNC:856 and HGNC:857 and HGNC:861 and HGNC:863) or (HGNC:11647 and HGNC:13527 and HGNC:16832 and HGNC:18265 and HGNC:18266 and HGNC:18303 and HGNC:851 and HGNC:854 and HGNC:855 and HGNC:856 and HGNC:857 and HGNC:861 and HGNC:863) or (HGNC:11647 and HGNC:13527 and HGNC:16832 and HGNC:18266 and HGNC:18303 and HGNC:851 and HGNC:853 and HGNC:855 and HGNC:856 and HGNC:857 and HGNC:861 and HGNC:862 and HGNC:863) or (HGNC:11647 and HGNC:13527 and HGNC:16832 and HGNC:18266 and HGNC:18303 and HGNC:851 and HGNC:853 and HGNC:855 and HGNC:856 and HGNC:857 and HGNC:861 and HGNC:863 and HGNC:864) or (HGNC:11647 and HGNC:13527 and HGNC:16832 and HGNC:18266 and HGNC:18303 and HGNC:851 and HGNC:854 and HGNC:855 and HGNC:856 and HGNC:857 and HGNC:861 and HGNC:862 and HGNC:863) or (HGNC:11647 and HGNC:13527 and HGNC:16832 and HGNC:18266 and HGNC:18303 and HGNC:851 and HGNC:854 and HGNC:855 and HGNC:856 and HGNC:857 and HGNC:861 and HGNC:863 and HGNC:864) or (HGNC:13527 and HGNC:13724 and HGNC:16832 and HGNC:18125 and HGNC:18264 and HGNC:18265 and HGNC:18303 and HGNC:18481 and HGNC:851 and HGNC:853 and HGNC:855 and HGNC:861 and HGNC:863) or (HGNC:13527 and HGNC:13724 and HGNC:16832 and HGNC:18125 and HGNC:18264 and HGNC:18265 and HGNC:18303 and HGNC:18481 and HGNC:851 and HGNC:854 and HGNC:855 and HGNC:861 and HGNC:863) or (HGNC:13527 and HGNC:13724 and HGNC:16832 and HGNC:18125 and HGNC:18264 and HGNC:18265 and HGNC:18303 and HGNC:851 and HGNC:853 and HGNC:855 and HGNC:861 and HGNC:863 and HGNC:865) or (HGNC:13527 and HGNC:13724 and HGNC:16832 and HGNC:18125 and HGNC:18264 and HGNC:18265 and HGNC:18303 and HGNC:851 and HGNC:853 and HGNC:855 and HGNC:861 and HGNC:863 and HGNC:866) or (HGNC:13527 and HGNC:13724 and HGNC:16832 and HGNC:18125 and HGNC:18264 and HGNC:18265 and HGNC:18303 and HGNC:851 and HGNC:854 and HGNC:855 and HGNC:861 and HGNC:863 and HGNC:865) or (HGNC:13527 and HGNC:13724 and HGNC:16832 and HGNC:18125 and HGNC:18264 and HGNC:18265 and HGNC:18303 and HGNC:851 and HGNC:854 and HGNC:855 and HGNC:861 and HGNC:863 and HGNC:866) or (HGNC:13527 and HGNC:13724 and HGNC:16832 and HGNC:18125 and HGNC:18264 and HGNC:18303 and HGNC:18481 and HGNC:851 and HGNC:853 and HGNC:855 and HGNC:861 and HGNC:862 and HGNC:863) or (HGNC:13527 and HGNC:13724 and HGNC:16832 and HGNC:18125 and HGNC:18264 and HGNC:18303 and HGNC:18481 and HGNC:851 and HGNC:853 and HGNC:855 and HGNC:861 and HGNC:863 and HGNC:864) or (HGNC:13527 and HGNC:13724 and HGNC:16832 and HGNC:18125 and HGNC:18264 and HGNC:18303 and HGNC:18481 and HGNC:851 and HGNC:854 and HGNC:855 and HGNC:861 and HGNC:862 and HGNC:863) or (HGNC:13527 and HGNC:13724 and HGNC:16832 and HGNC:18125 and HGNC:18264 and HGNC:18303 and HGNC:18481 and HGNC:851 and HGNC:854 and HGNC:855 and HGNC:861 and HGNC:863 and HGNC:864) or (HGNC:13527 and HGNC:13724 and HGNC:16832 and HGNC:18125 and HGNC:18264 and HGNC:18303 and HGNC:851 and HGNC:853 and HGNC:855 and HGNC:861 and HGNC:862 and HGNC:863 and HGNC:865) or (HGNC:13527 and HGNC:13724 and HGNC:16832 and HGNC:18125 and HGNC:18264 and HGNC:18303 and HGNC:851 and HGNC:853 and HGNC:855 and HGNC:861 and HGNC:862 and HGNC:863 and HGNC:866) or (HGNC:13527 and HGNC:13724 and HGNC:16832 and HGNC:18125 and HGNC:18264 and HGNC:18303 and HGNC:851 and HGNC:853 and HGNC:855 and HGNC:861 and HGNC:863 and HGNC:864 and HGNC:865) or (HGNC:13527 and HGNC:13724 and HGNC:16832 and HGNC:18125 and HGNC:18264 and HGNC:18303 and HGNC:851 and HGNC:853 and HGNC:855 and HGNC:861 and HGNC:863 and HGNC:864 and HGNC:866) or (HGNC:13527 and HGNC:13724 and HGNC:16832 and HGNC:18125 and HGNC:18264 and HGNC:18303 and HGNC:851 and HGNC:854 and HGNC:855 and HGNC:861 and HGNC:862 and HGNC:863 and HGNC:865) or (HGNC:13527 and HGNC:13724 and HGNC:16832 and HGNC:18125 and HGNC:18264 and HGNC:18303 and HGNC:851 and HGNC:854 and HGNC:855 and HGNC:861 and HGNC:862 and HGNC:863 and HGNC:866) or (HGNC:13527 and HGNC:13724 and HGNC:16832 and HGNC:18125 and HGNC:18264 and HGNC:18303 and HGNC:851 and HGNC:854 and HGNC:855 and HGNC:861 and HGNC:863 and HGNC:864 and HGNC:865) or (HGNC:13527 and HGNC:13724 and HGNC:16832 and HGNC:18125 and HGNC:18264 and HGNC:18303 and HGNC:851 and HGNC:854 and HGNC:855 and HGNC:861 and HGNC:863 and HGNC:864 and HGNC:866) or (HGNC:13527 and HGNC:13724 and HGNC:16832 and HGNC:18125 and HGNC:18265 and HGNC:18303 and HGNC:18481 and HGNC:851 and HGNC:853 and HGNC:855 and HGNC:856 and HGNC:861 and HGNC:863) or (HGNC:13527 and HGNC:13724 and HGNC:16832 and HGNC:18125 and HGNC:18265 and HGNC:18303 and HGNC:18481 and HGNC:851 and HGNC:854 and HGNC:855 and HGNC:856 and HGNC:861 and HGNC:863) or (HGNC:13527 and HGNC:13724 and HGNC:16832 and HGNC:18125 and HGNC:18265 and HGNC:18303 and HGNC:851 and HGNC:853 and HGNC:855 and HGNC:856 and HGNC:861 and HGNC:863 and HGNC:865) or (HGNC:13527 and HGNC:13724 and HGNC:16832 and HGNC:18125 and HGNC:18265 and HGNC:18303 and HGNC:851 and HGNC:853 and HGNC:855 and HGNC:856 and HGNC:861 and HGNC:863 and HGNC:866) or (HGNC:13527 and HGNC:13724 and HGNC:16832 and HGNC:18125 and HGNC:18265 and HGNC:18303 and HGNC:851 and HGNC:854 and HGNC:855 and HGNC:856 and HGNC:861 and HGNC:863 and HGNC:865) or (HGNC:13527 and HGNC:13724 and HGNC:16832 and HGNC:18125 and HGNC:18265 and HGNC:18303 and HGNC:851 and HGNC:854 and HGNC:855 and HGNC:856 and HGNC:861 and HGNC:863 and HGNC:866) or (HGNC:13527 and HGNC:13724 and HGNC:16832 and HGNC:18125 and HGNC:18303 and HGNC:18481 and HGNC:851 and HGNC:853 and HGNC:855 and HGNC:856 and HGNC:861 and HGNC:862 and HGNC:863) or (HGNC:13527 and HGNC:13724 and HGNC:16832 and HGNC:18125 and HGNC:18303 and HGNC:18481 and HGNC:851 and HGNC:853 and HGNC:855 and HGNC:856 and HGNC:861 and HGNC:863 and HGNC:864) or (HGNC:13527 and HGNC:13724 and HGNC:16832 and HGNC:18125 and HGNC:18303 and HGNC:18481 and HGNC:851 and HGNC:854 and HGNC:855 and HGNC:856 and HGNC:861 and HGNC:862 and HGNC:863) or (HGNC:13527 and HGNC:13724 and HGNC:16832 and HGNC:18125 and HGNC:18303 and HGNC:18481 and HGNC:851 and HGNC:854 and HGNC:855 and HGNC:856 and HGNC:861 and HGNC:863 and HGNC:864) or (HGNC:13527 and HGNC:13724 and HGNC:16832 and HGNC:18125 and HGNC:18303 and HGNC:851 and HGNC:853 and HGNC:855 and HGNC:856 and HGNC:861 and HGNC:862 and HGNC:863 and HGNC:865) or (HGNC:13527 and HGNC:13724 and HGNC:16832 and HGNC:18125 and HGNC:18303 and HGNC:851 and HGNC:853 and HGNC:855 and HGNC:856 and HGNC:861 and HGNC:862 and HGNC:863 and HGNC:866) or (HGNC:13527 and HGNC:13724 and HGNC:16832 and HGNC:18125 and HGNC:18303 and HGNC:851 and HGNC:853 and HGNC:855 and HGNC:856 and HGNC:861 and HGNC:863 and HGNC:864 and HGNC:865) or (HGNC:13527 and HGNC:13724 and HGNC:16832 and HGNC:18125 and HGNC:18303 and HGNC:851 and HGNC:853 and HGNC:855 and HGNC:856 and HGNC:861 and HGNC:863 and HGNC:864 and HGNC:866) or (HGNC:13527 and HGNC:13724 and HGNC:16832 and HGNC:18125 and HGNC:18303 and HGNC:851 and HGNC:854 and HGNC:855 and HGNC:856 and HGNC:861 and HGNC:862 and HGNC:863 and HGNC:865) or (HGNC:13527 and HGNC:13724 and HGNC:16832 and HGNC:18125 and HGNC:18303 and HGNC:851 and HGNC:854 and HGNC:855 and HGNC:856 and HGNC:861 and HGNC:862 and HGNC:863 and HGNC:866) or (HGNC:13527 and HGNC:13724 and HGNC:16832 and HGNC:18125 and HGNC:18303 and HGNC:851 and HGNC:854 and HGNC:855 and HGNC:856 and HGNC:861 and HGNC:863 and HGNC:864 and HGNC:865) or (HGNC:13527 and HGNC:13724 and HGNC:16832 and HGNC:18125 and HGNC:18303 and HGNC:851 and HGNC:854 and HGNC:855 and HGNC:856 and HGNC:861 and HGNC:863 and HGNC:864 and HGNC:866) or (HGNC:13527 and HGNC:13724 and HGNC:16832 and HGNC:18264 and HGNC:18265 and HGNC:18303 and HGNC:18481 and HGNC:851 and HGNC:853 and HGNC:855 and HGNC:857 and HGNC:861 and HGNC:863) or (HGNC:13527 and HGNC:13724 and HGNC:16832 and HGNC:18264 and HGNC:18265 and HGNC:18303 and HGNC:18481 and HGNC:851 and HGNC:854 and HGNC:855 and HGNC:857 and HGNC:861 and HGNC:863) or (HGNC:13527 and HGNC:13724 and HGNC:16832 and HGNC:18264 and HGNC:18265 and HGNC:18303 and HGNC:851 and HGNC:853 and HGNC:855 and HGNC:857 and HGNC:861 and HGNC:863 and HGNC:865) or (HGNC:13527 and HGNC:13724 and HGNC:16832 and HGNC:18264 and HGNC:18265 and HGNC:18303 and HGNC:851 and HGNC:853 and HGNC:855 and HGNC:857 and HGNC:861 and HGNC:863 and HGNC:866) or (HGNC:13527 and HGNC:13724 and HGNC:16832 and HGNC:18264 and HGNC:18265 and HGNC:18303 and HGNC:851 and HGNC:854 and HGNC:855 and HGNC:857 and HGNC:861 and HGNC:863 and HGNC:865) or (HGNC:13527 and HGNC:13724 and HGNC:16832 and HGNC:18264 and HGNC:18265 and HGNC:18303 and HGNC:851 and HGNC:854 and HGNC:855 and HGNC:857 and HGNC:861 and HGNC:863 and HGNC:866) or (HGNC:13527 and HGNC:13724 and HGNC:16832 and HGNC:18264 and HGNC:18303 and HGNC:18481 and HGNC:851 and HGNC:853 and HGNC:855 and HGNC:857 and HGNC:861 and HGNC:862 and HGNC:863) or (HGNC:13527 and HGNC:13724 and HGNC:16832 and HGNC:18264 and HGNC:18303 and HGNC:18481 and HGNC:851 and HGNC:853 and HGNC:855 and HGNC:857 and HGNC:861 and HGNC:863 and HGNC:864) or (HGNC:13527 and HGNC:13724 and HGNC:16832 and HGNC:18264 and HGNC:18303 and HGNC:18481 and HGNC:851 and HGNC:854 and HGNC:855 and HGNC:857 and HGNC:861 and HGNC:862 and HGNC:863) or (HGNC:13527 and HGNC:13724 and HGNC:16832 and HGNC:18264 and HGNC:18303 and HGNC:18481 and HGNC:851 and HGNC:854 and HGNC:855 and HGNC:857 and HGNC:861 and HGNC:863 and HGNC:864) or (HGNC:13527 and HGNC:13724 and HGNC:16832 and HGNC:18264 and HGNC:18303 and HGNC:851 and HGNC:853 and HGNC:855 and HGNC:857 and HGNC:861 and HGNC:862 and HGNC:863 and HGNC:865) or (HGNC:13527 and HGNC:13724 and HGNC:16832 and HGNC:18264 and HGNC:18303 and HGNC:851 and HGNC:853 and HGNC:855 and HGNC:857 and HGNC:861 and HGNC:862 and HGNC:863 and HGNC:866) or (HGNC:13527 and HGNC:13724 and HGNC:16832 and HGNC:18264 and HGNC:18303 and HGNC:851 and HGNC:853 and HGNC:855 and HGNC:857 and HGNC:861 and HGNC:863 and HGNC:864 and HGNC:865) or (HGNC:13527 and HGNC:13724 and HGNC:16832 and HGNC:18264 and HGNC:18303 and HGNC:851 and HGNC:853 and HGNC:855 and HGNC:857 and HGNC:861 and HGNC:863 and HGNC:864 and HGNC:866) or (HGNC:13527 and HGNC:13724 and HGNC:16832 and HGNC:18264 and HGNC:18303 and HGNC:851 and HGNC:854 and HGNC:855 and HGNC:857 and HGNC:861 and HGNC:862 and HGNC:863 and HGNC:865) or (HGNC:13527 and HGNC:13724 and HGNC:16832 and HGNC:18264 and HGNC:18303 and HGNC:851 and HGNC:854 and HGNC:855 and HGNC:857 and HGNC:861 and HGNC:862 and HGNC:863 and HGNC:866) or (HGNC:13527 and HGNC:13724 and HGNC:16832 and HGNC:18264 and HGNC:18303 and HGNC:851 and HGNC:854 and HGNC:855 and HGNC:857 and HGNC:861 and HGNC:863 and HGNC:864 and HGNC:865) or (HGNC:13527 and HGNC:13724 and HGNC:16832 and HGNC:18264 and HGNC:18303 and HGNC:851 and HGNC:854 and HGNC:855 and HGNC:857 and HGNC:861 and HGNC:863 and HGNC:864 and HGNC:866) or (HGNC:13527 and HGNC:13724 and HGNC:16832 and HGNC:18265 and HGNC:18303 and HGNC:18481 and HGNC:851 and HGNC:853 and HGNC:855 and HGNC:856 and HGNC:857 and HGNC:861 and HGNC:863) or (HGNC:13527 and HGNC:13724 and HGNC:16832 and HGNC:18265 and HGNC:18303 and HGNC:18481 and HGNC:851 and HGNC:854 and HGNC:855 and HGNC:856 and HGNC:857 and HGNC:861 and HGNC:863) or (HGNC:13527 and HGNC:13724 and HGNC:16832 and HGNC:18265 and HGNC:18303 and HGNC:851 and HGNC:853 and HGNC:855 and HGNC:856 and HGNC:857 and HGNC:861 and HGNC:863 and HGNC:865) or (HGNC:13527 and HGNC:13724 and HGNC:16832 and HGNC:18265 and HGNC:18303 and HGNC:851 and HGNC:853 and HGNC:855 and HGNC:856 and HGNC:857 and HGNC:861 and HGNC:863 and HGNC:866) or (HGNC:13527 and HGNC:13724 and HGNC:16832 and HGNC:18265 and HGNC:18303 and HGNC:851 and HGNC:854 and HGNC:855 and HGNC:856 and HGNC:857 and HGNC:861 and HGNC:863 and HGNC:865) or (HGNC:13527 and HGNC:13724 and HGNC:16832 and HGNC:18265 and HGNC:18303 and HGNC:851 and HGNC:854 and HGNC:855 and HGNC:856 and HGNC:857 and HGNC:861 and HGNC:863 and HGNC:866) or (HGNC:13527 and HGNC:13724 and HGNC:16832 and HGNC:18303 and HGNC:18481 and HGNC:851 and HGNC:853 and HGNC:855 and HGNC:856 and HGNC:857 and HGNC:861 and HGNC:862 and HGNC:863) or (HGNC:13527 and HGNC:13724 and HGNC:16832 and HGNC:18303 and HGNC:18481 and HGNC:851 and HGNC:853 and HGNC:855 and HGNC:856 and HGNC:857 and HGNC:861 and HGNC:863 and HGNC:864) or (HGNC:13527 and HGNC:13724 and HGNC:16832 and HGNC:18303 and HGNC:18481 and HGNC:851 and HGNC:854 and HGNC:855 and HGNC:856 and HGNC:857 and HGNC:861 and HGNC:862 and HGNC:863) or (HGNC:13527 and HGNC:13724 and HGNC:16832 and HGNC:18303 and HGNC:18481 and HGNC:851 and HGNC:854 and HGNC:855 and HGNC:856 and HGNC:857 and HGNC:861 and HGNC:863 and HGNC:864) or (HGNC:13527 and HGNC:13724 and HGNC:16832 and HGNC:18303 and HGNC:851 and HGNC:853 and HGNC:855 and HGNC:856 and HGNC:857 and HGNC:861 and HGNC:862 and HGNC:863 and HGNC:865) or (HGNC:13527 and HGNC:13724 and HGNC:16832 and HGNC:18303 and HGNC:851 and HGNC:853 and HGNC:855 and HGNC:856 and HGNC:857 and HGNC:861 and HGNC:862 and HGNC:863 and HGNC:866) or (HGNC:13527 and HGNC:13724 and HGNC:16832 and HGNC:18303 and HGNC:851 and HGNC:853 and HGNC:855 and HGNC:856 and HGNC:857 and HGNC:861 and HGNC:863 and HGNC:864 and HGNC:865) or (HGNC:13527 and HGNC:13724 and HGNC:16832 and HGNC:18303 and HGNC:851 and HGNC:853 and HGNC:855 and HGNC:856 and HGNC:857 and HGNC:861 and HGNC:863 and HGNC:864 and HGNC:866) or (HGNC:13527 and HGNC:13724 and HGNC:16832 and HGNC:18303 and HGNC:851 and HGNC:854 and HGNC:855 and HGNC:856 and HGNC:857 and HGNC:861 and HGNC:862 and HGNC:863 and HGNC:865) or (HGNC:13527 and HGNC:13724 and HGNC:16832 and HGNC:18303 and HGNC:851 and HGNC:854 and HGNC:855 and HGNC:856 and HGNC:857 and HGNC:861 and HGNC:862 and HGNC:863 and HGNC:866) or (HGNC:13527 and HGNC:13724 and HGNC:16832 and HGNC:18303 and HGNC:851 and HGNC:854 and HGNC:855 and HGNC:856 and HGNC:857 and HGNC:861 and HGNC:863 and HGNC:864 and HGNC:865) or (HGNC:13527 and HGNC:13724 and HGNC:16832 and HGNC:18303 and HGNC:851 and HGNC:854 and HGNC:855 and HGNC:856 and HGNC:857 and HGNC:861 and HGNC:863 and HGNC:864 and HGNC:866) or (HGNC:13527 and HGNC:16832 and HGNC:18125 and HGNC:18264 and HGNC:18265 and HGNC:18266 and HGNC:18303 and HGNC:18481 and HGNC:851 and HGNC:853 and HGNC:855 and HGNC:861 and HGNC:863) or (HGNC:13527 and HGNC:16832 and HGNC:18125 and HGNC:18264 and HGNC:18265 and HGNC:18266 and HGNC:18303 and HGNC:18481 and HGNC:851 and HGNC:854 and HGNC:855 and HGNC:861 and HGNC:863) or (HGNC:13527 and HGNC:16832 and HGNC:18125 and HGNC:18264 and HGNC:18265 and HGNC:18266 and HGNC:18303 and HGNC:851 and HGNC:853 and HGNC:855 and HGNC:861 and HGNC:863 and HGNC:865) or (HGNC:13527 and HGNC:16832 and HGNC:18125 and HGNC:18264 and HGNC:18265 and HGNC:18266 and HGNC:18303 and HGNC:851 and HGNC:853 and HGNC:855 and HGNC:861 and HGNC:863 and HGNC:866) or (HGNC:13527 and HGNC:16832 and HGNC:18125 and HGNC:18264 and HGNC:18265 and HGNC:18266 and HGNC:18303 and HGNC:851 and HGNC:854 and HGNC:855 and HGNC:861 and HGNC:863 and HGNC:865) or (HGNC:13527 and HGNC:16832 and HGNC:18125 and HGNC:18264 and HGNC:18265 and HGNC:18266 and HGNC:18303 and HGNC:851 and HGNC:854 and HGNC:855 and HGNC:861 and HGNC:863 and HGNC:866) or (HGNC:13527 and HGNC:16832 and HGNC:18125 and HGNC:18264 and HGNC:18266 and HGNC:18303 and HGNC:18481 and HGNC:851 and HGNC:853 and HGNC:855 and HGNC:861 and HGNC:862 and HGNC:863) or (HGNC:13527 and HGNC:16832 and HGNC:18125 and HGNC:18264 and HGNC:18266 and HGNC:18303 and HGNC:18481 and HGNC:851 and HGNC:853 and HGNC:855 and HGNC:861 and HGNC:863 and HGNC:864) or (HGNC:13527 and HGNC:16832 and HGNC:18125 and HGNC:18264 and HGNC:18266 and HGNC:18303 and HGNC:18481 and HGNC:851 and HGNC:854 and HGNC:855 and HGNC:861 and HGNC:862 and HGNC:863) or (HGNC:13527 and HGNC:16832 and HGNC:18125 and HGNC:18264 and HGNC:18266 and HGNC:18303 and HGNC:18481 and HGNC:851 and HGNC:854 and HGNC:855 and HGNC:861 and HGNC:863 and HGNC:864) or (HGNC:13527 and HGNC:16832 and HGNC:18125 and HGNC:18264 and HGNC:18266 and HGNC:18303 and HGNC:851 and HGNC:853 and HGNC:855 and HGNC:861 and HGNC:862 and HGNC:863 and HGNC:865) or (HGNC:13527 and HGNC:16832 and HGNC:18125 and HGNC:18264 and HGNC:18266 and HGNC:18303 and HGNC:851 and HGNC:853 and HGNC:855 and HGNC:861 and HGNC:862 and HGNC:863 and HGNC:866) or (HGNC:13527 and HGNC:16832 and HGNC:18125 and HGNC:18264 and HGNC:18266 and HGNC:18303 and HGNC:851 and HGNC:853 and HGNC:855 and HGNC:861 and HGNC:863 and HGNC:864 and HGNC:865) or (HGNC:13527 and HGNC:16832 and HGNC:18125 and HGNC:18264 and HGNC:18266 and HGNC:18303 and HGNC:851 and HGNC:853 and HGNC:855 and HGNC:861 and HGNC:863 and HGNC:864 and HGNC:866) or (HGNC:13527 and HGNC:16832 and HGNC:18125 and HGNC:18264 and HGNC:18266 and HGNC:18303 and HGNC:851 and HGNC:854 and HGNC:855 and HGNC:861 and HGNC:862 and HGNC:863 and HGNC:865) or (HGNC:13527 and HGNC:16832 and HGNC:18125 and HGNC:18264 and HGNC:18266 and HGNC:18303 and HGNC:851 and HGNC:854 and HGNC:855 and HGNC:861 and HGNC:862 and HGNC:863 and HGNC:866) or (HGNC:13527 and HGNC:16832 and HGNC:18125 and HGNC:18264 and HGNC:18266 and HGNC:18303 and HGNC:851 and HGNC:854 and HGNC:855 and HGNC:861 and HGNC:863 and HGNC:864 and HGNC:865) or (HGNC:13527 and HGNC:16832 and HGNC:18125 and HGNC:18264 and HGNC:18266 and HGNC:18303 and HGNC:851 and HGNC:854 and HGNC:855 and HGNC:861 and HGNC:863 and HGNC:864 and HGNC:866) or (HGNC:13527 and HGNC:16832 and HGNC:18125 and HGNC:18265 and HGNC:18266 and HGNC:18303 and HGNC:18481 and HGNC:851 and HGNC:853 and HGNC:855 and HGNC:856 and HGNC:861 and HGNC:863) or (HGNC:13527 and HGNC:16832 and HGNC:18125 and HGNC:18265 and HGNC:18266 and HGNC:18303 and HGNC:18481 and HGNC:851 and HGNC:854 and HGNC:855 and HGNC:856 and HGNC:861 and HGNC:863) or (HGNC:13527 and HGNC:16832 and HGNC:18125 and HGNC:18265 and HGNC:18266 and HGNC:18303 and HGNC:851 and HGNC:853 and HGNC:855 and HGNC:856 and HGNC:861 and HGNC:863 and HGNC:865) or (HGNC:13527 and HGNC:16832 and HGNC:18125 and HGNC:18265 and HGNC:18266 and HGNC:18303 and HGNC:851 and HGNC:853 and HGNC:855 and HGNC:856 and HGNC:861 and HGNC:863 and HGNC:866) or (HGNC:13527 and HGNC:16832 and HGNC:18125 and HGNC:18265 and HGNC:18266 and HGNC:18303 and HGNC:851 and HGNC:854 and HGNC:855 and HGNC:856 and HGNC:861 and HGNC:863 and HGNC:865) or (HGNC:13527 and HGNC:16832 and HGNC:18125 and HGNC:18265 and HGNC:18266 and HGNC:18303 and HGNC:851 and HGNC:854 and HGNC:855 and HGNC:856 and HGNC:861 and HGNC:863 and HGNC:866) or (HGNC:13527 and HGNC:16832 and HGNC:18125 and HGNC:18266 and HGNC:18303 and HGNC:18481 and HGNC:851 and HGNC:853 and HGNC:855 and HGNC:856 and HGNC:861 and HGNC:862 and HGNC:863) or (HGNC:13527 and HGNC:16832 and HGNC:18125 and HGNC:18266 and HGNC:18303 and HGNC:18481 and HGNC:851 and HGNC:853 and HGNC:855 and HGNC:856 and HGNC:861 and HGNC:863 and HGNC:864) or (HGNC:13527 and HGNC:16832 and HGNC:18125 and HGNC:18266 and HGNC:18303 and HGNC:18481 and HGNC:851 and HGNC:854 and HGNC:855 and HGNC:856 and HGNC:861 and HGNC:862 and HGNC:863) or (HGNC:13527 and HGNC:16832 and HGNC:18125 and HGNC:18266 and HGNC:18303 and HGNC:18481 and HGNC:851 and HGNC:854 and HGNC:855 and HGNC:856 and HGNC:861 and HGNC:863 and HGNC:864) or (HGNC:13527 and HGNC:16832 and HGNC:18125 and HGNC:18266 and HGNC:18303 and HGNC:851 and HGNC:853 and HGNC:855 and HGNC:856 and HGNC:861 and HGNC:862 and HGNC:863 and HGNC:865) or (HGNC:13527 and HGNC:16832 and HGNC:18125 and HGNC:18266 and HGNC:18303 and HGNC:851 and HGNC:853 and HGNC:855 and HGNC:856 and HGNC:861 and HGNC:862 and HGNC:863 and HGNC:866) or (HGNC:13527 and HGNC:16832 and HGNC:18125 and HGNC:18266 and HGNC:18303 and HGNC:851 and HGNC:853 and HGNC:855 and HGNC:856 and HGNC:861 and HGNC:863 and HGNC:864 and HGNC:865) or (HGNC:13527 and HGNC:16832 and HGNC:18125 and HGNC:18266 and HGNC:18303 and HGNC:851 and HGNC:853 and HGNC:855 and HGNC:856 and HGNC:861 and HGNC:863 and HGNC:864 and HGNC:866) or (HGNC:13527 and HGNC:16832 and HGNC:18125 and HGNC:18266 and HGNC:18303 and HGNC:851 and HGNC:854 and HGNC:855 and HGNC:856 and HGNC:861 and HGNC:862 and HGNC:863 and HGNC:865) or (HGNC:13527 and HGNC:16832 and HGNC:18125 and HGNC:18266 and HGNC:18303 and HGNC:851 and HGNC:854 and HGNC:855 and HGNC:856 and HGNC:861 and HGNC:862 and HGNC:863 and HGNC:866) or (HGNC:13527 and HGNC:16832 and HGNC:18125 and HGNC:18266 and HGNC:18303 and HGNC:851 and HGNC:854 and HGNC:855 and HGNC:856 and HGNC:861 and HGNC:863 and HGNC:864 and HGNC:865) or (HGNC:13527 and HGNC:16832 and HGNC:18125 and HGNC:18266 and HGNC:18303 and HGNC:851 and HGNC:854 and HGNC:855 and HGNC:856 and HGNC:861 and HGNC:863 and HGNC:864 and HGNC:866) or (HGNC:13527 and HGNC:16832 and HGNC:18264 and HGNC:18265 and HGNC:18266 and HGNC:18303 and HGNC:18481 and HGNC:851 and HGNC:853 and HGNC:855 and HGNC:857 and HGNC:861 and HGNC:863) or (HGNC:13527 and HGNC:16832 and HGNC:18264 and HGNC:18265 and HGNC:18266 and HGNC:18303 and HGNC:18481 and HGNC:851 and HGNC:854 and HGNC:855 and HGNC:857 and HGNC:861 and HGNC:863) or (HGNC:13527 and HGNC:16832 and HGNC:18264 and HGNC:18265 and HGNC:18266 and HGNC:18303 and HGNC:851 and HGNC:853 and HGNC:855 and HGNC:857 and HGNC:861 and HGNC:863 and HGNC:865) or (HGNC:13527 and HGNC:16832 and HGNC:18264 and HGNC:18265 and HGNC:18266 and HGNC:18303 and HGNC:851 and HGNC:853 and HGNC:855 and HGNC:857 and HGNC:861 and HGNC:863 and HGNC:866) or (HGNC:13527 and HGNC:16832 and HGNC:18264 and HGNC:18265 and HGNC:18266 and HGNC:18303 and HGNC:851 and HGNC:854 and HGNC:855 and HGNC:857 and HGNC:861 and HGNC:863 and HGNC:865) or (HGNC:13527 and HGNC:16832 and HGNC:18264 and HGNC:18265 and HGNC:18266 and HGNC:18303 and HGNC:851 and HGNC:854 and HGNC:855 and HGNC:857 and HGNC:861 and HGNC:863 and HGNC:866) or (HGNC:13527 and HGNC:16832 and HGNC:18264 and HGNC:18266 and HGNC:18303 and HGNC:18481 and HGNC:851 and HGNC:853 and HGNC:855 and HGNC:857 and HGNC:861 and HGNC:862 and HGNC:863) or (HGNC:13527 and HGNC:16832 and HGNC:18264 and HGNC:18266 and HGNC:18303 and HGNC:18481 and HGNC:851 and HGNC:853 and HGNC:855 and HGNC:857 and HGNC:861 and

Subsystem: Transport, Lysosomal